One subsystem of SRR9274667.asm1 (Gibbons-Lab/2021_microbiome_course_data), a genome-scale metabolic model of an organism or community that the file does not name: 24 reactions and 32 genes.
The model file names no subsystems; reactions are grouped by the subsystem or pathway that their identifiers have in BiGG, VMH, KEGG or MetaCyc, so a group may be only a fragment of its pathway.

reaction | equation | compartment | EC | gene rule | PMID
ATP synthase (four protons for one ATP) (periplasm) | ADP [cytosol] + 4 H+ [periplasm] + Phosphate [cytosol] <-> ATP [cytosol] + H2O [cytosol] + 3 H+ [cytosol] | several | 3.6.3.14 | k141_274_32 or (k141_274_32 and k141_274_39) or (k141_274_32 and k141_274_36 and k141_274_39) | -
Calcium transport via ABC system | ATP [cytosol] + Calcium [extracellular space] + H2O [cytosol] -> ADP [cytosol] + Calcium [cytosol] + H+ [cytosol] + Phosphate [cytosol] | several | 3.6.3.8 | k141_559_12 | -
Cytochrome oxidase bd (ubiquinol-8: 2 protons) | 2 H+ [cytosol] + 0.5 O2 [cytosol] + Ubiquinol-8 [cytosol] -> H2O [cytosol] + 2 H+ [extracellular space] + Ubiquinone-8 [cytosol] | several | - | k141_401_10 | -
Cytochrome oxidase bd (ubiquinol-8: 2 protons) (periplasm) | 2 H+ [cytosol] + 0.5 O2 [cytosol] + Ubiquinol-8 [cytosol] -> H2O [cytosol] + 2 H+ [periplasm] + Ubiquinone-8 [cytosol] | several | - | k141_401_10 | -
Hydrogenase (ubiquinone-8: 2 protons) (periplasm) | Hydrogen [cytosol] + 2 H+ [cytosol] + Ubiquinone-8 [cytosol] -> 2 H+ [periplasm] + Ubiquinol-8 [cytosol] | several | - | k141_376_126 | -
D-lactate dehydrogenase | D-Lactate + Ubiquinone-8 -> Pyruvate + Ubiquinol-8 | cytosol | - | k141_100_43 or k141_311_49 | -
NADH dehydrogenase (ubiquinone-8 & 3 protons) (periplasm) | 4 H+ [cytosol] + NADH [cytosol] + Ubiquinone-8 [cytosol] -> 3 H+ [periplasm] + NAD+ [cytosol] + Ubiquinol-8 [cytosol] | several | 1.6.5.3 | (k141_376_125 and k141_376_126 and k141_376_127 and k141_376_128 and k141_376_130 and k141_376_132) or (k141_376_125 and k141_376_126 and k141_376_127 and k141_376_128 and k141_376_130 and k141_376_132 and k141_376_134) or (k141_376_125 and k141_376_126 and k141_376_127 and k141_376_128 and k141_376_130 and k141_376_131 and k141_376_132 and k141_376_134) | -
NADH dehydrogenase (ubiquinone-8 ) | H+ + NADH + Ubiquinone-8 -> NAD+ + Ubiquinol-8 | cytosol | - | k141_235_36 or k141_376_134 or (k141_376_126 and k141_376_127 and k141_376_128 and k141_376_130 and k141_376_132 and k141_376_133) | -
NAD transhydrogenase | NAD+ + NADPH -> NADH + NADP+ | cytosol | 1.6.1.1, 1.6.1.2, 1.6.1.3 | k141_100_62 or k141_83_48 | -
Nitrite Reductase (NADH) | 5 H+ + 3 NADH + Nitrite -> 2 H2O + 3 NAD+ + Ammonium | cytosol | 1.7.1.15, 1.7.1.4 | k141_100_23 | -
Polyphosphate kinase | ATP + Phosphate -> ADP + Diphosphate | cytosol | - | k141_488_112 | -
Polyphosphate kinase | ATP + Diphosphate -> ADP + Inorganic triphosphate | cytosol | - | k141_488_112 | -
Quinol monooxygenase (Ubiquinol-8) | 2 O2 + Ubiquinol-8 -> 2 H+ + 2 Superoxide anion + Ubiquinone-8 | cytosol | - | - | -
Succinate dehyrdogenase | FADH2 + Ubiquinone-8 -> FAD + Ubiquinol-8 | cytosol | - | k141_292_58 | -
Succinate dehydrogenase (irreversible) | Ubiquinone-8 + Succinate -> Fumarate + Ubiquinol-8 | cytosol | - | k141_513_45 | -
NAD(P) transhydrogenase (periplasm) | 2 H+ [periplasm] + NADH [cytosol] + NADP+ [cytosol] -> 2 H+ [cytosol] + NAD+ [cytosol] + NADPH [cytosol] | several | 1.6.1.1 | k141_100_62 | -
Thioredoxin reductase (NADPH) | H+ + NADPH + Oxidized thioredoxin -> NADP+ + Reduced thioredoxin | cytosol | 1.6.4.5, 1.8.1.9 | k141_136_57 or k141_232_91 or k141_232_92 or k141_288_87 or k141_376_215 or (k141_136_57 and k141_232_91) or (k141_136_57 and k141_376_215) | -
Cytochrome oxidase bd (menaquinol-8: 2 protons) (periplasm) | 2 H+ [cytosol] + Menaquinol 8 [cytosol] + 0.5 O2 [cytosol] -> H2O [cytosol] + 2 H+ [periplasm] + Menaquinone 8 [cytosol] | several | - | k141_401_10 or (k141_288_174 and k141_401_10 and k141_401_9 and k141_467_30) | -
NADH dehydrogenase (menaquinone-8 & 0 protons) | H+ + Menaquinone 8 + NADH -> Menaquinol 8 + NAD+ | cytosol | - | k141_235_36 or (k141_376_125 and k141_376_126 and k141_376_127 and k141_376_128 and k141_376_130 and k141_376_132) or (k141_376_126 and k141_376_127 and k141_376_128 and k141_376_130 and k141_376_132 and k141_376_133) | -
NADH dehydrogenase (menaquinone-8 & 3 protons) (periplasm) | 4 H+ [cytosol] + Menaquinone 8 [cytosol] + NADH [cytosol] -> 3 H+ [periplasm] + Menaquinol 8 [cytosol] + NAD+ [cytosol] | several | 1.6.5.3 | (k141_376_125 and k141_376_126 and k141_376_127 and k141_376_128 and k141_376_130 and k141_376_132) or (k141_376_125 and k141_376_126 and k141_376_127 and k141_376_128 and k141_376_130 and k141_376_132 and k141_376_134) | -
NADPH Quinone Reductase (Menaquinone-8) | H+ + Menaquinone 8 + NADPH -> Menaquinol 8 + NADP+ | cytosol | - | k141_307_46 | -
NADH dehydrogenase (demethylmenaquinone-8 & 3 protons) (periplasm) | 2-Demethylmenaquinone 8 [cytosol] + 4 H+ [cytosol] + NADH [cytosol] -> 2-Demethylmenaquinol 8 [cytosol] + 3 H+ [periplasm] + NAD+ [cytosol] | several | 1.6.5.3 | (k141_376_125 and k141_376_126 and k141_376_127 and k141_376_128 and k141_376_130 and k141_376_132) or (k141_376_125 and k141_376_126 and k141_376_127 and k141_376_128 and k141_376_130 and k141_376_132 and k141_376_134) | -
Tetrathionate Dehydrogenase Demethylmenaquinol 8 periplasm | 2-Demethylmenaquinol 8 [cytosol] + Tetrathionate [periplasm] -> 2-Demethylmenaquinone 8 [cytosol] + 2 H+ [periplasm] + 2 Thiosulfate [periplasm] | several | - | - | -
NADH dehydrogenase (demethylmenaquinone-8 & 0 protons) | 2-Demethylmenaquinone 8 + H+ + NADH -> 2-Demethylmenaquinol 8 + NAD+ | cytosol | - | k141_235_36 or (k141_376_125 and k141_376_126 and k141_376_127 and k141_376_128 and k141_376_130 and k141_376_132) or (k141_376_126 and k141_376_127 and k141_376_128 and k141_376_130 and k141_376_132 and k141_376_133) | -

Genes: k141_274_32, k141_274_39, k141_274_36, k141_559_12, k141_401_10, k141_288_174, k141_401_9, k141_467_30, k141_376_126, k141_100_43, k141_311_49, k141_235_36, k141_376_125, k141_376_127, k141_376_128, k141_376_130, k141_376_132, k141_376_133, k141_376_134, k141_376_131, k141_307_46, k141_100_62, k141_83_48, k141_100_23, k141_488_112, k141_292_58, k141_513_45, k141_136_57, k141_232_91, k141_232_92, k141_288_87, k141_376_215

Subsystem: Oxidative Phosphorylation